Oxidative phosphorylation in Saccharomyces cerevisiae S288C
Subsystem of Model Exported from COBRA Toolbox (hongzhonglu/yeast_GEM_multi_omics_analysis), a genome-scale metabolic model of Saccharomyces cerevisiae S288C. It holds 11 reactions and 54 genes.

1. ATP synthase (r_0226)
   ADP + 3 H+ + phosphate → ATP + 2 H+ + H2O  (cytoplasm)
   Genes: ATP8 [Q0080] and ATP6 [Q0085] and OLI1 [Q0130] and ATP1 [YBL099W] and ATP3 [YBR039W] and ATP16 [YDL004W] and ATP5 [YDR298C] and ATP17 [YDR377W] and ATP2 [YJR121W] and ATP7 [YKL016C] and ATP14 [YLR295C] and ATP18 [YML081C-A] and ATP4 [YPL078C] and ATP15 [YPL271W] and TIM11 [YDR322C-A] and ATP20 [YPR020W] and ATP19 [YOL077W-A]

2. inorganic diphosphatase (r_0568)
   diphosphate + H2O → H+ + 2 phosphate  (cytoplasm)
   Genes: IPP1 [YBR011C]

3. inorganic diphosphatase (r_0569)
   diphosphate + H2O → H+ + 2 phosphate  (cytoplasm)
   Genes: PPA2 [YMR267W]

4. NADH dehydrogenase, cytosolic/mitochondrial (r_0770)
   H+ + NADH + ubiquinone-6 → NAD + ubiquinol-6  (cytoplasm)
   Genes: NDE2 [YDL085W] or NDE1 [YMR145C]

5. NADH:ubiquinone oxidoreductase (r_0773)
   H+ + NADH + ubiquinone-6 → NAD + ubiquinol-6  (cytoplasm)
   Genes: NDI1 [YML120C]

6. polyphosphate phosphohydrolase, v (r_4723)
   H2O + polyphosphate ⇌ H+ + 2 phosphate  (cytoplasm)
   Genes: PPX1 [YHR201C] or PPN1 [YDR452W]
   Note: Volatile esters and polyphosphate curation (PR #337)

7. polyphosphate phosphohydrolase, m (r_4724)
   H2O + polyphosphate ⇌ H+ + 2 phosphate  (cytoplasm)
   Genes: PPX1 [YHR201C] or PPN1 [YDR452W]
   Note: Volatile esters and polyphosphate curation (PR #337)

8. polyphosphate phosphohydrolase, n (r_4725)
   H2O + polyphosphate ⇌ H+ + 2 phosphate  (cytoplasm)
   Genes: PPX1 [YHR201C] or PPN1 [YDR452W]
   Note: Volatile esters and polyphosphate curation (PR #337)

9. ferrocytochrome-c:oxygen oxidoreductase (r_0438)
   ferrocytochrome c + 1.266 H+ + 0.25 oxygen → ferricytochrome c + 0.633 H+ + 0.5 H2O  (cytoplasm)
   Genes: (COX1 [Q0045] and COX2 [Q0250] and COX3 [Q0275] and COX9 [YDL067C] and CYC7 [YEL039C] and COX4 [YGL187C] and COX13 [YGL191W] and COX6 [YHR051W] and COX5B [YIL111W] and COX12 [YLR038C] and COX8 [YLR395C] and COX7 [YMR256C]) or (COX1 [Q0045] and COX2 [Q0250] and COX3 [Q0275] and COX9 [YDL067C] and CYC7 [YEL039C] and COX4 [YGL187C] and COX13 [YGL191W] and COX6 [YHR051W] and COX12 [YLR038C] and COX8 [YLR395C] and COX7 [YMR256C] and COX5A [YNL052W]) or (COX1 [Q0045] and COX2 [Q0250] and COX3 [Q0275] and COX9 [YDL067C] and COX4 [YGL187C] and COX13 [YGL191W] and COX6 [YHR051W] and COX5B [YIL111W] and CYC1 [YJR048W] and COX12 [YLR038C] and COX8 [YLR395C] and COX7 [YMR256C]) or (COX1 [Q0045] and COX2 [Q0250] and COX3 [Q0275] and COX9 [YDL067C] and COX4 [YGL187C] and COX13 [YGL191W] and COX6 [YHR051W] and CYC1 [YJR048W] and COX12 [YLR038C] and COX8 [YLR395C] and COX7 [YMR256C] and COX5A [YNL052W]) or (COX1 [Q0045] and COX2 [Q0250] and COX3 [Q0275] and COX9 [YDL067C] and COX23 [YHR116W] and COX20 [YDR231C] and COX18 [YGR062C] and COX16 [YJL003W] and COX11 [YPL132W] and COX19 [YLL018C-A])
   Note: MetaNetX ID curated (PR #220)

10. ubiquinol:ferricytochrome c reductase (r_0439)
   2 ferricytochrome c + 1.266 H+ + ubiquinol-6 → 2 ferrocytochrome c + 2.532 H+ + ubiquinone-6  (cytoplasm)
   Genes: (COB [Q0105] and COR1 [YBL045C] and QCR7 [YDR529C] and RIP1 [YEL024W] and CYC7 [YEL039C] and QCR6 [YFR033C] and QCR9 [YGR183C] and QCR10 [YHR001W-A] and QCR8 [YJL166W] and CYT1 [YOR065W] and QCR2 [YPR191W]) or (COB [Q0105] and COR1 [YBL045C] and QCR7 [YDR529C] and RIP1 [YEL024W] and QCR6 [YFR033C] and QCR9 [YGR183C] and QCR10 [YHR001W-A] and QCR8 [YJL166W] and CYC1 [YJR048W] and CYT1 [YOR065W] and QCR2 [YPR191W])

11. thiosulfate:ferricytochrome-c oxidoreductase (r_4382)
   2 ferricytochrome c + 2 thiosulfate ⇌ 2 ferrocytochrome c + tetrathionate  (cytoplasm)
   Note: added after the Biolog update (PR #149); R00029;tetrathionate_S Source | MetaNetX ID curated (PR #220) | KEGG ID curated (PR #220) | model.S(2597,3743) curated (PR #222) | model.S(2598,3743) curated (PR #222)

Genes: ATP8, ATP6, OLI1, ATP1, ATP3, ATP16, ATP5, ATP17, ATP2, ATP7, ATP14, ATP18, ATP4, ATP15, TIM11, ATP20, ATP19, COX1, COX2, COX3, COX9, CYC7, COX4, COX13, COX6, COX5B, COX12, COX8, COX7, COX5A, CYC1, COX23, COX20, COX18, COX16, COX11, COX19, COB, COR1, QCR7, RIP1, QCR6, QCR9, QCR10, QCR8, CYT1, QCR2, IPP1, PPA2, NDE2, NDE1, NDI1, PPX1, PPN1